O-Glycan degradation in Limosilactobacillus reuteri MM4-1A
Subsystem of Lactobacillus_reuteri_MM4_1A_ (opencobra/cobratoolbox), a genome-scale metabolic model of Limosilactobacillus reuteri MM4-1A. It holds 3 reactions and 4 genes.

reaction | equation | compartment | EC | gene rule | PMID
GALASE_OGLYCAN1e: Beta-galactosidase, mucin-type O-glycans, extracellular | F1alpha + H2O → Core 6 + D-Galactose | extracellular space | - | 548485.3.peg.914 or (548485.3.peg.1727 and 548485.3.peg.1728) | -
GALASE_OGLYCAN2e: Beta-galactosidase, mucin-type O-glycans, extracellular | T antigen (core 1) + H2O → Tn antigen + D-Galactose | extracellular space | - | 548485.3.peg.914 or (548485.3.peg.1727 and 548485.3.peg.1728) | -
GALASE_OGLYCAN3e: Beta-galactosidase, mucin-type O-glycans, extracellular | Core 8 + H2O → Tn antigen + D-Galactose | extracellular space | - | 548485.3.peg.1253 | -

Genes: 548485.3.peg.914, 548485.3.peg.1727, 548485.3.peg.1728, 548485.3.peg.1253